Tropane, piperidine and pyridine alkaloid biosynthesis in Methanobacterium sp. (strain SWAN-1)
Subsystem of Path2Models BMID000000141460, a genome-scale metabolic model of Methanobacterium sp. (strain SWAN-1). It holds 2 reactions and 5 genes.
The model assigns no subsystems; reactions are grouped by the KEGG pathway of their KEGG reaction, so a group may be only a fragment of its pathway. Arrows are two-way because the pipeline did not curate directions.

reaction | equation | compartment | EC | gene rule | PMID
MNXR32168_i: L-Phenylalanine:2-oxoglutarate aminotransferase | 2-oxoglutarate + L-phenylalanine <=> keto-phenylpyruvate + L-glutamate | intracellular | 2.6.1.1, 2.6.1.24, 2.6.1.42, 2.6.1.5, 2.6.1.57, 2.6.1.58, 2.6.1.60, 2.6.1.7, 2.6.1.9 | hisC or MSWAN_RS07615 or MetaCyc_GHW8_1565_MONOMER or MetaCyc_GHW8_1807_MONOMER or MetaCyc_GHW8_1568_MONOMER | -
MNXR8072_i: L-phenylalanine:pyruvate aminotransferase | pyruvate + L-phenylalanine <=> keto-phenylpyruvate + L-alanine zwitterion | intracellular | 2.6.1.58 | hisC or MSWAN_RS07615 | -